Pyruvate metabolism in Lactococcus lactis subsp. cremoris (strain MG1363)
Subsystem of Path2Models BMID000000141511, a genome-scale metabolic model of Lactococcus lactis subsp. cremoris (strain MG1363). It holds 28 reactions and 29 genes.
The model assigns no subsystems; reactions are grouped by the KEGG pathway of their KEGG reaction, so a group may be only a fragment of its pathway. Arrows are two-way because the pipeline did not curate directions.

- CoA + acetoacetyl-CoA(4-) <-> 2 acetyl-CoA(4-) in the intracellular. Acetyl-CoA:acetyl-CoA C-acetyltransferase (EC 2.3.1.16, 2.3.1.9), encoded by llmg_0930.
- dihydrolipoylprotein + acetyl-CoA(4-) <-> CoA + [Dihydrolipoyllysine-residue acetyltransferase] S-acetyldihydrolipoyllysine in the intracellular. acetyl-CoA:enzyme N6-(dihydrolipoyl)lysine S-acetyltransferase (EC 2.3.1.12), encoded by llmg_0072 or llmg_0071 or llmg_0073 or llmg_0074.
- H(+) + [Dihydrolipoyllysine-residue acetyltransferase] S-acetyldihydrolipoyllysine + Thiamine diphosphate <-> 2-Hydroxyethyl-ThPP + Enzyme N6-(lipoyl)lysine in the intracellular. R03270 (EC 1.2.4.1), encoded by llmg_0073 or llmg_0074 or llmg_0071 or llmg_0072.
- H(+) + H(+) + pyruvate + Thiamine diphosphate <-> CO(2) + 2-Hydroxyethyl-ThPP in the intracellular. pyruvate:thiamin diphosphate acetaldehydetransferase (decarboxylating) (EC 1.2.4.1, 2.2.1.6, 4.1.1.1), encoded by llmg_0073 or llmg_0074 or llmg_1278 or llmg_1279 or llmg_1309 or llmg_0071 or llmg_0072.
- NAD(+) + (S)-malate <-> NADH(2-) + CO(2) + pyruvate in the intracellular. (S)-malate:NAD+ oxidoreductase (decarboxylating) (EC 1.1.1.38, 1.1.1.39, 1.1.1.40, 4.1.1.3), encoded by llmg_1638.
- H(+) + pyruvate + dioxygen + phosphate <-> CO(2) + hydrogen peroxide + acetyl phosphate(2-) in the intracellular. Pyruvate:oxygen 2-oxidoreductase (phosphorylating) (EC 1.2.3.3), encoded by llmg_2321.
- CoA + acetyl phosphate(2-) <-> acetyl-CoA(4-) + phosphate in the intracellular. acetyl-CoA:phosphate acetyltransferase (EC 2.3.1.8), encoded by llmg_0763.
- H(+) + NADH(2-) + acetyl-CoA(4-) <-> CoA + acetaldehyde + NAD(+) in the intracellular. acetaldehyde:NAD+ oxidoreductase (CoA-acetylating) (EC 1.2.1.10), encoded by llmg_2432.
- H(+) + NADH(2-) + pyruvate <-> (S)-lactate + NAD(+) in the intracellular. (S)-Lactate:NAD+ oxidoreductase (EC 1.1.1.27), encoded by llmg_0392 or llmg_1120 or llmg_1429.
- 2 H(+) + pyruvate + 2 ferrocytochrome c <-> (S)-lactate + 2 ferricytochrome c in the intracellular. (S)-Lactate:ferricytochrome-c 2-oxidoreductase (EC 1.1.2.3), encoded by llmg_0392 or llmg_1120 or llmg_1429.
- pyruvate + (S)-malate <-> (S)-lactate + oxaloacetate in the intracellular. (S)-Lactate:oxaloacetate oxidoreductase (EC 1.1.99.7), encoded by llmg_0392 or llmg_1120 or llmg_1429.
- pyruvate + ATP + bicarbonate <-> H(+) + oxaloacetate + ADP + phosphate in the intracellular. Pyruvate:carbon-dioxide ligase (ADP-forming) (EC 6.4.1.1), encoded by llmg_0634.
- H(+) + oxaloacetate <-> CO(2) + pyruvate in the intracellular. oxaloacetate carboxy-lyase (pyruvate-forming) (EC 1.1.1.38, 1.1.1.40, 4.1.1.-, 4.1.1.3), encoded by llmg_0634.
- H(+) + CO(2) + reduced ferredoxin + acetyl-CoA(4-) <-> CoA + oxidized ferredoxin + pyruvate in the intracellular. pyruvate:ferredoxin 2-oxidoreductase (CoA-acetylating) (EC 1.2.7.-, 1.2.7.1), encoded by llmg_0071 or llmg_0072 or llmg_0073 or llmg_0074 or llmg_0629 or llmg_0447.
- pyruvate + ATP <-> H(+) + ADP + phosphoenolpyruvate in the intracellular. ATP:pyruvate 2-O-phosphotransferase (EC 2.7.1.40), encoded by llmg_1119.
- pyruvate + ribonucleoside triphosphate <-> ribonucleoside diphosphate + phosphoenolpyruvate in the intracellular. NTP:pyruvate O2-phosphotransferase (EC 2.7.1.40), encoded by llmg_1119.
- H2O + pyruvate + ATP <-> 2 H(+) + AMP + phosphoenolpyruvate + phosphate in the intracellular. ATP:pyruvate,water phosphotransferase (EC 2.7.9.2), encoded by llmg_1119.
- CoA + pyruvate <-> acetyl-CoA(4-) + formate in the intracellular. Acetyl-CoA:formate C-acetyltransferase (EC 1.97.1.4, 2.3.1.54), encoded by llmg_0629 or llmg_0071 or llmg_0072 or llmg_0073 or llmg_0074.
- H(+) + AMP + acetyl-CoA(4-) <-> CoA + acetyl AMP in the intracellular. acetyl adenylate:CoA acetyltransferase (EC 6.2.1.1), encoded by llmg_0627.
- H(+) + acetate + ATP <-> diphosphate(3-) + acetyl AMP in the intracellular. ATP:acetate adenylyltransferase (EC 6.2.1.1), encoded by llmg_0627.
- acetyl phosphate(2-) + phosphate <-> diphosphate(3-) + acetate in the intracellular. diphosphate:acetate phosphotransferase (EC 2.7.2.12), encoded by llmg_2288 or llmg_2289.
- acetyl phosphate(2-) + ADP <-> acetate + ATP in the intracellular. ATP:acetate phosphotransferase (EC 2.7.2.1, 2.7.2.15), encoded by llmg_2288 or llmg_2289.
- H2O + acetyl phosphate(2-) <-> H(+) + acetate + phosphate in the intracellular. Acetyl phosphate phosphohydrolase (EC 3.6.1.7), encoded by llmg_0568.
- CoA + acetate + ATP <-> acetyl-CoA(4-) + ADP + phosphate in the intracellular. Acetate:CoA ligase (ADP-forming) (EC 6.2.1.13), encoded by llmg_0627.
- H(+) + malonyl-CoA(5-) + ADP + phosphate <-> acetyl-CoA(4-) + ATP + bicarbonate in the intracellular. Acetyl-CoA:carbon-dioxide ligase (ADP-forming) (EC 6.4.1.2), encoded by llmg_1777 or llmg_1778 or llmg_1779 or llmg_1782.
- H(+) + NADH(2-) + Enzyme N6-(lipoyl)lysine <-> dihydrolipoylprotein + NAD(+) in the intracellular. enzyme N6-(dihydrolipoyl)lysine:NAD+ oxidoreductase (EC 1.8.1.4), encoded by llmg_0071 or llmg_0072 or llmg_0073 or llmg_0074.
- methylglyoxal + glutathione <-> (R)-S-lactoylglutathionate(1-) in the intracellular. (R)-S-Lactoylglutathione methylglyoxal-lyase (isomerizing) (EC 4.4.1.5), encoded by llmg_0184.
- succinate(2-) + Ubiquinone <-> Ubiquinol + fumarate(2-) in the intracellular. Succinate:ubiquinone oxidoreductase (EC 1.3.5.1), encoded by llmg_1441.

Genes: llmg_0073, llmg_0074, llmg_1278, llmg_1279, llmg_1309, llmg_0071, llmg_0072, llmg_0392, llmg_1120, llmg_1429, llmg_1119, llmg_0634, llmg_0930, llmg_2432, llmg_0763, llmg_2288, llmg_2289, llmg_0184, llmg_1638, llmg_0629, llmg_2321, llmg_0627, llmg_1777, llmg_1778, llmg_1779, llmg_1782, llmg_0568, llmg_0447, llmg_1441